AGORA2 Salmonella enterica subsp enterica serovar Typhimurium str STm11: Nucleotide interconversion
Organism: Salmonella enterica subsp enterica serovar Typhimurium str STm11
86 reactions and 70 genes.

- 2,3-cyclic UMP(1-) + H2O => 3-UMP(2-) + H+ in the cytosol. 2,3-Cyclic UMP 3-nucleotidohydrolase (EC 3.1.4.16), encoded by B579_RS36215.
- 2,3-Cyclic CMP + H2O => 3-cmp + H+ in the cytosol. 2,3-Cyclic CMP 3-nucleotidohydrolase (EC 3.1.4.16), encoded by B579_RS36215.
- 2,3-Cyclic AMP + H2O => 3-AMP(2-) + H+ in the cytosol. 2,3-Cyclic AMP 3-nucleotidohydrolase (EC 3.1.4.16), encoded by B579_RS36215.
- 2,3-Cyclic GMP + H2O => 3-GMP + H+ in the cytosol. 2,3-Cyclic GMP 3-nucleotidohydrolase (EC 3.1.4.16), encoded by B579_RS36215.
- AMP + ATP <=> 2 ADP in the cytosol. Adenylate Kinase (EC 2.7.4.3), encoded by 1218151.3.626_17.peg.
- AMP + GTP <=> ADP + GDP in the cytosol. Adentylate Kinase (GTP) (EC 2.7.4.10, 2.7.4.4), encoded by 1218151.3.626_17.peg.
- ATP => 3,5-cyclic AMP(1-) + Diphosphate in the cytosol. Adenylate Cyclase (EC 4.6.1.1), encoded by (B579_RS47430 or B579_RS39555 or WP_000281718.1) or (B579_RS39555 or WP_000281718.1 or B579_RS47430).
- 3,5-cyclic AMP(1-) + H2O => AMP + H+ in the cytosol. 3, 5-Cyclic-Nucleotide Phosphodiesterase (EC 3.1.4.17, 3.1.4.53), encoded by B579_RS47525.
- ADPribose + H2O => AMP + 2 H+ + alpha-D-Ribose 5-phosphate in the cytosol. ADPribose Diphosphatase (EC 3.6.1.13), encoded by B579_RS47515.
- AMP + H2O => Adenine + alpha-D-Ribose 5-phosphate in the cytosol. AMP nucleosidase (EC 3.2.2.4), encoded by WP_000428191.1 or B579_RS30700.
- Adenosine + phosphate <=> Adenine + alpha-D-Ribose 1-phosphate in the cytosol. Purine-Nucleoside Phosphorylase (Adenosine) (EC 2.4.2.1), encoded by B579_RS33405 or B579_RS39860 or (WP_000224870.1 or WP_001119761.1).
- phosphate + xanthosine <=> alpha-D-Ribose 1-phosphate + Xanthine in the cytosol. Purine-Nucleoside Phosphorylase (Xanthosine) (EC 2.4.2.-, 2.4.2.1), encoded by B579_RS33405 or B579_RS39860 or (WP_001119761.1 or WP_000224870.1).
- P(1),P(4)-bis(5-adenosyl) tetraphosphate(4-) + H2O => 2 ADP + 2 H+ in the cytosol. Ap4A hydrolase (EC 3.6.1.41), encoded by B579_RS34180.
- H2O + adenosine 3,5-bismonophosphate(4-) => AMP + phosphate in the cytosol. 3, 5-Bisphosphate Nucleotidase (EC 3.1.3.7, 3.1.3.97), encoded by B579_RS36220 or WP_001241924.1.
- 3,5-Cyclic nucleotide + H2O <=> Nucleoside 5-phosphate in the cytosol. 3,5-Cyclic-nucleotide 5-nucleotidohydrolase, encoded by B579_RS47525.
- ATP + Cytidine => ADP + CMP + H+ in the cytosol. ATPcytidine 5-Phosphotransferase (EC 2.7.1.213, 2.7.1.48), encoded by B579_RS30145 or WP_000132082.1 or (WP_000806780.1 or B579_RS33125).
- Cytidine + GTP => CMP + GDP + H+ in the cytosol. cytidine kinase (GTP) (EC 2.7.1.213, 2.7.1.48), encoded by B579_RS30145 or WP_000132082.1 or (WP_000806780.1 or B579_RS33125).
- ATP + CMP <=> ADP + CDP in the cytosol. Cytidylate Kinase (CMP) (EC 2.7.4.14, 2.7.4.25), encoded by B579_RS46765 or WP_000125006.1.
- AMP + CTP <=> ADP + CDP in the cytosol. adenylate kinase (CTP), encoded by 1218151.3.626_17.peg.
- ATP + CDP <=> ADP + CTP in the cytosol. Nucleoside-Diphosphate Kinase (ATP:CDP) (EC 2.7.4.6), encoded by B579_RS50145 or WP_000963846.1.
- CTP + H2O + H+ => Ammonium + UTP in the cytosol. dCTP deaminase (EC 3.5.4.13), encoded by WP_001234783.1 or B579_RS30150.
- ATP + Ammonium + UTP => ADP + CTP + 2 H+ + phosphate in the cytosol. CTP Synthase (NH3) (EC 6.3.4.2), encoded by B579_RS33005 or (WP_000207654.1 or B579_RS46995).
- CTP + Reduced thioredoxin => dCTP + H2O + Oxidized thioredoxin in the cytosol. ribonucleoside-triphosphate reductase (CTP) (EC 1.17.4.2), encoded by B579_RS36450.
- AMP + dCTP <=> ADP + dCDP in the cytosol. adenylate kinase (dCTP), encoded by 1218151.3.626_17.peg.
- ATP + dCMP <=> ADP + dCDP in the cytosol. Cytidylate Kinase (dCMP) (EC 2.7.4.13, 2.7.4.14, 2.7.4.25), encoded by B579_RS46765 or WP_000125006.1.
- ATP + dCDP <=> ADP + dCTP in the cytosol. Nucleoside-Diphosphate Kinase (ATP:dCDP) (EC 2.7.4.6), encoded by B579_RS50145 or WP_000963846.1.
- dCTP + H2O + H+ => dUTP + Ammonium in the cytosol. dCTP deaminase (EC 3.5.4.13), encoded by WP_001234783.1 or B579_RS30150.
- AMP + dUTP <=> ADP + dUDP in the cytosol. adenylate kinase (dUTP), encoded by 1218151.3.626_17.peg.
- ATP + dUDP <=> ADP + dUTP in the cytosol. Nucleoside-Diphosphate Kinase (ATP:dUDP) (EC 2.7.4.6), encoded by B579_RS50145 or WP_000963846.1.
- ATP + dUMP <=> ADP + dUDP in the cytosol. ATP:dUMP Phosphotransferase (EC 3.2.1.18), encoded by WP_000046969.1 or B579_RS38080.
- Cytidine + UTP => CMP + H+ + UDP in the cytosol. UTPcytidine 5-phosphotransferase (EC 2.7.1.48), encoded by B579_RS30145 or WP_000132082.1 or (B579_RS33125 or WP_000806780.1).
- ATP + UDP <=> ADP + UTP in the cytosol. Nucleoside-Diphosphate Kinase (ATP:UDP) (EC 2.7.4.6), encoded by 1218151.3.2702_16.peg.
- Reduced thioredoxin + UTP => dUTP + H2O + Oxidized thioredoxin in the cytosol. ribonucleoside-triphosphate reductase (UTP) (EC 1.17.4.2), encoded by B579_RS36450.
- AMP + UTP <=> ADP + UDP in the cytosol. Uridine triphosphate:AMP phosphotransferase (EC 2.7.4.10), encoded by 1218151.3.626_17.peg.
- CDP + Reduced thioredoxin => dCDP + H2O + Oxidized thioredoxin in the cytosol. Ribonucleoside-Diphosphate Reductase (CDP) (EC 1.17.4.1), encoded by B579_RS41620 or (B579_RS32285 and B579_RS32275 and B579_RS32280) or B579_RS41615.
- ATP + dGMP <=> ADP + dGDP in the cytosol. Deoxyguanylate Kinase (dGMP:ATP) (EC 2.7.4.12, 2.7.4.13, 2.7.4.8), encoded by (WP_000046969.1 or B579_RS38080) or (WP_000046969.1 or B579_RS38080).
- AMP + dGTP <=> ADP + dGDP in the cytosol. adenylate kinase (dGTP), encoded by 1218151.3.626_17.peg.
- ATP + dGDP <=> ADP + dGTP in the cytosol. Nucleoside-Diphosphate Kinase (ATP:dGDP) (EC 2.7.4.6), encoded by B579_RS50145 or WP_000963846.1.
- dGTP + H2O => Deoxyguanosine + triphosphate(5-) in the cytosol. Nucleoside triphosphate tripolyhydrolase (EC 3.1.5.1), encoded by WP_000146443.1.
- AMP + triphosphate(5-) <=> ADP + Diphosphate in the cytosol. adenylate kinase (Inorganic triphosphate) (EC 2.7.4.3), encoded by WP_001220237.1 or B579_RS52600 or B579_RS44285.
- ATP + Deoxyuridine => ADP + dUMP + H+ in the cytosol. Deoxyuridine Kinase (ATP:Deoxyuridine) (EC 2.7.1.145, 2.7.1.21), encoded by (B579_RS31140 or WP_000068097.1) or WP_001173663.1.
- dUMP + 5,10-Methylenetetrahydrofolate => 7,8-Dihydrofolate + dTMP in the cytosol. Thymidylate Synthase (EC 2.1.1.45), encoded by 1218151.3.3138_20.peg.
- ATP + dTMP => ADP + dTDP in the cytosol. DTMP Kinase (EC 2.7.4.12, 2.7.4.13, 2.7.4.9), encoded by WP_000535399.1 or B579_RS49360.
- AMP + dTTP <=> ADP + dTDP in the cytosol. adenylate kinase (dTTP), encoded by 1218151.3.626_17.peg.
- ATP + dTDP <=> ADP + dTTP in the cytosol. Nucleoside-Diphosphate Kinase (ATP:dTDP) (EC 2.7.4.6), encoded by B579_RS50145 or WP_000963846.1.
- Deoxyuridine + phosphate <=> 2-Deoxy-D-ribose 1-phosphate + uracil in the cytosol. Deoxyuridine Phosphorylase (EC 2.4.2.1, 2.4.2.2, 2.4.2.3, 2.4.2.4), encoded by B579_RS33405 or (WP_000224870.1 or WP_001119761.1).
- Guanosine 3-diphosphate 5-triphosphate + H2O => H+ + phosphate + Guanosine 3,5-bis(diphosphate) in the cytosol. guanosine-5-triphosphate,3-diphosphate diphosphatase (EC 3.6.1.40), encoded by WP_001089447.1 or B579_RS29500.
- H2O + Guanosine 3,5-bis(diphosphate) => GDP + Diphosphate in the cytosol. guanosine-3,5-bis(diphosphate) 3-diphosphatase (EC 3.1.7.2), encoded by B579_RS38070 or B579_RS33025.
- 2 GTP + H+ <=> Bis(5-guanosyl) tetraphosphate/GppppG + Diphosphate in the cytosol. GTP:GTP guanylyltransferase, encoded by WP_000353754.1.
- H2O + Inosine => Hypoxanthine + D-ribose in the cytosol. Inosine hydrolase (EC 3.2.2.8), encoded by B579_RS33795.
- ATP + GDP <=> ADP + GTP in the cytosol. Nucleoside-Diphosphate Kinase (ATP:GDP) (EC 2.7.4.6), encoded by B579_RS50145 or WP_000963846.1.
- ATP + dIDP <=> ADP + dITP(4-) in the cytosol. Nucleoside-Diphosphate Kinase (ATP:DIDP) (EC 2.7.4.6), encoded by WP_000963846.1.
- ATP + Nucleoside phosphate <=> ADP + Nucleoside diphosphate in the cytosol. ATP:nucleoside-phosphate phosphotransferase, encoded by WP_000046969.1 or B579_RS38080.
- dAMP(2-) + H2O => 2-deoxyadenosine + phosphate in the cytosol. 5-Nucleotidase (dAMP) (EC 3.1.3.5, 3.1.3.89), encoded by B579_RS50780 or B579_RS44255 or B579_RS33715.
- 2-deoxyadenosine + H2O + H+ => Deoxyinosine + Ammonium in the cytosol. Deoxyadenosine Deaminase (EC 3.5.4.4), encoded by WP_000565569.1 or B579_RS37125.
- AMP + H2O => Adenosine + phosphate in the cytosol. 5-Nucleotidase (AMP) (EC 3.1.3.5), encoded by B579_RS33715 or B579_RS50780 or B579_RS44255.
- Adenosine + ATP => ADP + AMP + H+ in the cytosol. Adenosine Kinase (EC 2.7.1.20, 2.7.1.74), encoded by WP_001270913.1 or B579_RS34440.
- dGMP + H2O => Deoxyguanosine + phosphate in the cytosol. 5-Nucleotidase (dGMP) (EC 3.1.3.5, 3.1.3.89), encoded by B579_RS44255 or B579_RS50780 or B579_RS33715.
- 3,5-cyclic GMP(1-) + H2O => GMP + H+ in the cytosol. 3, 5-Cyclic-Nucleotide Phosphodiesterase (EC 3.1.4.17, 3.1.4.35), encoded by B579_RS47525.
- ATP + GMP <=> ADP + GDP in the cytosol. Guanylate Kinase (GMP:ATP) (EC 2.7.4.8), encoded by (WP_000046969.1 or B579_RS38080) or (WP_000046969.1 or B579_RS38080).
- dATP + GMP <=> dADP + GDP in the cytosol. guanylate kinase (GMPdATP) (EC 2.7.4.8), encoded by B579_RS38080 or WP_000046969.1.
- AMP + dATP <=> ADP + dADP in the cytosol. adenylate kinase (dATP), encoded by 1218151.3.626_17.peg.
- ATP + dADP <=> ADP + dATP in the cytosol. Nucleoside-Diphosphate Kinase (ATP:dADP) (EC 2.7.4.6), encoded by B579_RS50145 or WP_000963846.1.
- ATP + dAMP(2-) <=> ADP + dADP in the cytosol. ATP:AMP Phosphotransferase Ec:2.7.4.11, encoded by B579_RS44285 or WP_001220237.1 or B579_RS52600.
- GMP + 2 H+ + NADPH => IMP + NADP+ + Ammonium in the cytosol. GMP Reductase (EC 1.7.1.7), encoded by 1218151.3.254.peg.
- L-aspartate + GTP + IMP => N6-(1,2-Dicarboxyethyl)-AMP + GDP + 2 H+ + phosphate in the cytosol. Adenylosuccinate Synthase (EC 6.3.4.4), encoded by 1218151.3.4478.peg.
- H2O + IMP + NAD+ => H+ + NADH + Xanthosine 5-phosphate in the cytosol. IMP Dehydrogenase (EC 1.1.1.205), encoded by 1218151.3.2682_19.peg.
- ATP + L-glutamine + H2O + Xanthosine 5-phosphate => AMP + L-glutamate + GMP + 2 H+ + Diphosphate in the cytosol. GMP Synthase (EC 6.3.5.2), encoded by 1218151.3.2683_17.peg.
- GMP + H2O => Guanosine + phosphate in the cytosol. 5-Nucleotidase (GMP) (EC 3.1.3.5), encoded by B579_RS33715 or B579_RS50780 or B579_RS44255.
- Guanosine + H2O => Guanine + D-ribose in the cytosol. Guanosine ribohydrolase (EC 3.2.2.1), encoded by B579_RS33795.
- ATP + Guanosine => ADP + GMP + H+ in the cytosol. guanosine kinase (EC 2.7.1.73), encoded by B579_RS44270.
- Guanosine + H2O + H+ <=> Ammonium + xanthosine in the cytosol. Guanosine Aminohydrolase (EC 3.5.4.15), encoded by B579_RS30355.
- H2O + xanthosine => D-ribose + Xanthine in the cytosol. Xanthosine hydrolase (EC 3.2.2.8), encoded by B579_RS33795.
- H2O + Xanthosine 5-phosphate => phosphate + xanthosine in the cytosol. 5-Nucleotidase (XMP) (EC 3.1.3.5), encoded by B579_RS33715 or B579_RS50780 or B579_RS44255.
- ADP + Reduced thioredoxin => dADP + H2O + Oxidized thioredoxin in the cytosol. Ribonucleoside-Diphosphate Reductase (ADP) (EC 1.17.4.1), encoded by B579_RS41620 or (B579_RS32280 and B579_RS32285 and B579_RS32275) or B579_RS41615.
- GDP + Reduced thioredoxin => dGDP + H2O + Oxidized thioredoxin in the cytosol. Ribonucleoside-Diphosphate Reductase (GDP) (EC 1.17.4.1), encoded by B579_RS41620 or (B579_RS32280 and B579_RS32275 and B579_RS32285) or B579_RS41615.
- Reduced thioredoxin + UDP => dUDP + H2O + Oxidized thioredoxin in the cytosol. Ribonucleoside-Diphosphate Reductase (UDP) (EC 1.17.4.1), encoded by B579_RS41620 or (B579_RS32275 and B579_RS32285 and B579_RS32280) or B579_RS41615.
- ATP + Reduced thioredoxin => dATP + H2O + Oxidized thioredoxin in the cytosol. ribonucleoside-triphosphate reductase (ATP) (EC 1.17.4.2), encoded by B579_RS36450.
- GTP + Reduced thioredoxin => dGTP + H2O + Oxidized thioredoxin in the cytosol. ribonucleoside-triphosphate reductase (GTP) (EC 1.17.4.2), encoded by B579_RS36450.
- ATP + H+ + sulfate => 5-adenylyl sulfate(2-) + Diphosphate in the cytosol. Sulfate Adenylyltransferase (EC 2.7.7.4), encoded by 1218151.3.3059_9.peg or 1218151.3.3060_10.peg.
- 5-adenylyl sulfate(2-) + ATP => ADP + H+ + Phosphoadenosine phosphosulfate in the cytosol. Adenylyl-Sulfate Kinase (EC 2.7.1.25), encoded by 1218151.3.3058.peg.
- H2O + Phosphoadenosine phosphosulfate => 5-adenylyl sulfate(2-) + phosphate in the cytosol. 3, 5-Bisphosphate Nucleotidase (Paps) (EC 3.1.3.7), encoded by WP_001241924.1.
- ATP + Thymidine => ADP + dTMP + H+ in the cytosol. Thymidine Kinase (ATP:Thymidine) (EC 2.7.1.145, 2.7.1.21), encoded by (B579_RS31140 or WP_000068097.1) or WP_001173663.1.
- ATP + UMP <=> ADP + UDP in the cytosol. UMP Kinase (EC 2.7.4.14, 2.7.4.22, 2.7.4.4), encoded by (WP_001220237.1 or B579_RS52600 or B579_RS44285) or (B579_RS38080 or WP_000046969.1).
- Cytidine + ITP(3-) => CMP + H+ + IDP(3-) in the cytosol. ITPcytidine 5-phosphotransferase (EC 2.7.4.14), encoded by (WP_000125006.1 or B579_RS46765) or (B579_RS33125 or WP_000806780.1).
- ATP + IDP(3-) <=> ADP + ITP(3-) in the cytosol. Nucleoside-Diphosphate Kinase (ATP:IDP) (EC 2.7.4.6), encoded by B579_RS50145 or WP_000963846.1.